# Biosynthesis of secondary metabolites - Salinispora tropica (part 3 of 3)
KEGG pathway stp01110
Organism: Salinispora tropica (Prokaryotes > Bacteria > Actinomycetota > Salinispora)
Genes are placed on KEGG's reference pathway by orthology. The organism may not use every step.

Further reactions
- L-Proline <=> (S)-1-Pyrroline-5-carboxylate. L-Proline + Quinone <=> (S)-1-Pyrroline-5-carboxylate + Hydroquinone (R01253, EC 1.5.5.2). Catalysed by proline dehydrogenase: Strop_0342.
- ATP + Glycerol <=> ADP + sn-Glycerol 3-phosphate (R00847, EC 2.7.1.30). Catalysed by glycerol kinase: Strop_0494, Strop_0497, Strop_2463.
- Links sn-Glycerol 3-phosphate and Glycerol. sn-Glycerol 3-phosphate + H2O <=> Glycerol + Orthophosphate (R00841, EC 3.1.3.21). Catalysed by glycerol-1-phosphatase: Strop_1907.
- Links D-Glyceraldehyde and D-Glycerate. D-Glyceraldehyde + NAD+ + H2O <=> D-Glycerate + NADH + H+ (R01752, EC 1.2.1.3). Catalysed by aldehyde dehydrogenase (NAD+): Strop_0078, Strop_0827, Strop_2603, Strop_2840.
- CDP-diacylglycerol <=> Phosphatidylserine. CDP-diacylglycerol + L-Serine <=> CMP + Phosphatidylserine (R01800, EC 2.7.8.8). Catalysed by CDP-diacylglycerol---serine O-phosphatidyltransferase: Strop_3829.
- Phosphatidylserine <=> Phosphatidylethanolamine. Phosphatidylserine <=> Phosphatidylethanolamine + CO2 (R02055, EC 4.1.1.65). Catalysed by phosphatidylserine decarboxylase: Strop_3828.
- Phosphatidate <=> CDP-diacylglycerol. CTP + Phosphatidate <=> Diphosphate + CDP-diacylglycerol (R01799, EC 2.7.7.41). Catalysed by phosphatidate cytidylyltransferase: Strop_1326.
- Phosphatidate <=> 1-Acyl-sn-glycerol 3-phosphate. Phosphatidate + CoA <=> 1-Acyl-sn-glycerol 3-phosphate + Acyl-CoA (R02241, EC 2.3.1.51). Catalysed by 1-acyl-sn-glycerol-3-phosphate acyltransferase: Strop_1265, Strop_2340, Strop_3486.
- 1,2-Diacyl-sn-glycerol <=> Phosphatidate. ATP + 1,2-Diacyl-sn-glycerol <=> ADP + Phosphatidate (R02240, EC 2.7.1.107). Catalysed by diacylglycerol kinase (ATP): Strop_2254.
- ADP <=> ATP. ATP + NDP <=> ADP + Nucleoside triphosphate (R00331, EC 2.7.4.6). Catalysed by nucleoside-diphosphate kinase: Strop_3489.
- L-Ornithine <=> L-Glutamate 5-semialdehyde. L-Ornithine + 2-Oxoglutarate <=> L-Glutamate 5-semialdehyde + L-Glutamate (R00667, EC 2.6.1.13). Catalysed by ornithine--oxo-acid transaminase: Strop_3677.
- L-Glutamate 5-semialdehyde <=> L-Glutamyl 5-phosphate. L-Glutamate 5-semialdehyde + Orthophosphate + NADP+ <=> L-Glutamyl 5-phosphate + NADPH + H+ (R03313, EC 1.2.1.41). Catalysed by glutamate-5-semialdehyde dehydrogenase: Strop_0385, Strop_0676.
- N-Acetyl-L-glutamate 5-semialdehyde <=> N-Acetyl-L-glutamate 5-phosphate. N-Acetyl-L-glutamate 5-semialdehyde + Orthophosphate + NADP+ <=> N-Acetyl-L-glutamate 5-phosphate + NADPH + H+ (R03443, EC 1.2.1.38). Catalysed by N-acetyl-gamma-glutamyl-phosphate reductase: Strop_1888.
- sn-Glycerol 3-phosphate <=> Glycerone phosphate. sn-Glycerol 3-phosphate + NAD+ <=> Glycerone phosphate + NADH + H+ (R00842, EC 1.1.1.94). Catalysed by glycerol-3-phosphate dehydrogenase (NAD(P)+): Strop_1266.
- sn-Glycerol 3-phosphate <=> Glycerone phosphate. sn-Glycerol 3-phosphate + NADP+ <=> Glycerone phosphate + NADPH + H+ (R00844, EC 1.1.1.94). Catalysed by glycerol-3-phosphate dehydrogenase (NAD(P)+): Strop_1266.
- sn-Glycerol 3-phosphate <=> Glycerone phosphate. sn-Glycerol 3-phosphate + FAD <=> Glycerone phosphate + FADH2 (R00848, EC 1.1.5.3). Catalysed by glycerol-3-phosphate dehydrogenase: Strop_0272, Strop_0493, Strop_2576.
- D-Ribulose 5-phosphate <=> D-Xylulose 5-phosphate (R01529, EC 5.1.3.1). Catalysed by ribulose-phosphate 3-epimerase: Strop_1872.
- 2-Polyprenyl-6-methoxy-1,4-benzoquinone <=> 2-Polyprenyl-3-methyl-6-methoxy-1,4-benzoquinone. 2-Polyprenyl-6-methoxy-1,4-benzoquinone + S-Adenosyl-L-methionine <=> 2-Polyprenyl-3-methyl-6-methoxy-1,4-benzoquinone + S-Adenosyl-L-homocysteine (R08774). Catalysed by demethylmenaquinone methyltransferase / 2-methoxy-6-polyprenyl-1,4-benzoquinol methylase: Strop_4067.
- D-Fructose 6-phosphate <=> D-Fructose 1,6-bisphosphate. ATP + D-Fructose 6-phosphate <=> ADP + D-Fructose 1,6-bisphosphate (R00756, EC 2.7.1.11). Catalysed by ATP-dependent phosphofructokinase / diphosphate-dependent phosphofructokinase: Strop_3267.
- D-Fructose 1,6-bisphosphate <=> Glycerone phosphate + D-Glyceraldehyde 3-phosphate (R01068, EC 4.1.2.13). Catalysed by fructose-bisphosphate aldolase, class I: Strop_4157; fructose-bisphosphate aldolase, class II: Strop_0130.
- D-Glyceraldehyde 3-phosphate <=> Glycerone phosphate (R01015, EC 5.3.1.1). Catalysed by triosephosphate isomerase (TIM): Strop_3096.
- D-Glyceraldehyde 3-phosphate <=> 3-Phospho-D-glyceroyl phosphate. D-Glyceraldehyde 3-phosphate + Orthophosphate + NAD+ <=> 3-Phospho-D-glyceroyl phosphate + NADH + H+ (R01061, EC 1.2.1.12). Catalysed by glyceraldehyde 3-phosphate dehydrogenase (phosphorylating): Strop_3098.
- D-Glyceraldehyde 3-phosphate + D-Fructose 6-phosphate <=> D-Erythrose 4-phosphate + D-Xylulose 5-phosphate. D-Fructose 6-phosphate + D-Glyceraldehyde 3-phosphate <=> D-Erythrose 4-phosphate + D-Xylulose 5-phosphate (R01067, EC 2.2.1.1). Catalysed by transketolase: Strop_3089, Strop_4472.
- D-Glyceraldehyde 3-phosphate + Sedoheptulose 7-phosphate <=> D-Xylulose 5-phosphate + D-Ribose 5-phosphate. Sedoheptulose 7-phosphate + D-Glyceraldehyde 3-phosphate <=> D-Ribose 5-phosphate + D-Xylulose 5-phosphate (R01641, EC 2.2.1.1). Catalysed by transketolase: Strop_3089, Strop_4472.
- D-Ribose 5-phosphate <=> 5-Phospho-alpha-D-ribose 1-diphosphate. ATP + D-Ribose 5-phosphate <=> AMP + 5-Phospho-alpha-D-ribose 1-diphosphate (R01049, EC 2.7.6.1). Catalysed by ribose-phosphate pyrophosphokinase: Strop_0789, Strop_3725.
- D-Ribose 5-phosphate <=> D-Ribulose 5-phosphate (R01056, EC 5.3.1.6). Catalysed by ribose 5-phosphate isomerase B: Strop_3514.
- D-Glyceraldehyde 3-phosphate + Sedoheptulose 7-phosphate <=> D-Erythrose 4-phosphate + D-Fructose 6-phosphate. Sedoheptulose 7-phosphate + D-Glyceraldehyde 3-phosphate <=> D-Erythrose 4-phosphate + D-Fructose 6-phosphate (R08575, EC 2.2.1.2). Catalysed by transaldolase: Strop_3090.
- D-Fructose 6-phosphate <=> D-Fructose 1,6-bisphosphate. D-Fructose 1,6-bisphosphate + H2O <=> D-Fructose 6-phosphate + Orthophosphate (R00762, EC 3.1.3.11). Catalysed by fructose-1,6-bisphosphatase II: Strop_0875.
- D-Fructose 6-phosphate <=> D-Fructose 1,6-bisphosphate. Diphosphate + D-Fructose 6-phosphate <=> Orthophosphate + D-Fructose 1,6-bisphosphate (R00764, EC 2.7.1.90). Catalysed by ATP-dependent phosphofructokinase / diphosphate-dependent phosphofructokinase: Strop_3267.
- L-2-Aminoadipate <=> 2-Oxoadipate. L-2-Aminoadipate + 2-Oxoglutarate <=> 2-Oxoadipate + L-Glutamate (R01939, EC 2.6.1.39). Catalysed by 2-aminoadipate transaminase: Strop_4485, Strop_4583.
- 2-Oxoadipate <=> Glutaryl-CoA. 2-Oxoadipate + CoA + NAD+ <=> Glutaryl-CoA + CO2 + NADH + H+ (R01933, EC 1.2.1.-). Catalysed by dihydrolipoyl dehydrogenase: Strop_3319.
- Glutaryl-CoA <=> Crotonoyl-CoA. Glutaryl-CoA + Electron-transferring flavoprotein <=> Crotonoyl-CoA + Reduced electron-transferring flavoprotein + CO2 (R02488, EC 1.3.8.6). Catalysed by glutaryl-CoA dehydrogenase: Strop_0429.
- Indole <=> L-Tryptophan. L-Serine + Indole <=> L-Tryptophan + H2O (R00674, EC 4.2.1.20). Catalysed by tryptophan synthase alpha chain: Strop_3170; tryptophan synthase beta chain: Strop_3171; tryptophan synthase beta chain: Strop_0678.
- L-Arginine <=> Urea + L-Ornithine. L-Arginine + H2O <=> L-Ornithine + Urea (R00551, EC 3.5.3.1). Catalysed by arginase: Strop_3606.
- L-Arginine <=> L-Citrulline. L-Arginine + H2O <=> L-Citrulline + Ammonia (R00552, EC 3.5.3.6). Catalysed by arginine deiminase: Strop_4517.
- Propanoyl-CoA <=> (S)-Methylmalonyl-CoA. ATP + Propanoyl-CoA + HCO3- <=> ADP + Orthophosphate + (S)-Methylmalonyl-CoA (R01859, EC 6.4.1.3). Catalysed by acetyl-CoA/propionyl-CoA/long-chain acyl-CoA carboxylase, biotin carboxylase, biotin carboxyl carrier protein: Strop_0849; acetyl-CoA/propionyl-CoA carboxylase carboxyl transferase subunit: Strop_2764, Strop_3382; propionyl-CoA/long-chain acyl-CoA carboxylase carboxyl transferase subunit: Strop_0856.
- Prephenate <=> 3-(4-Hydroxyphenyl)pyruvate. Prephenate + NAD+ <=> 3-(4-Hydroxyphenyl)pyruvate + CO2 + NADH + H+ (R01728, EC 1.3.1.12). Catalysed by prephenate dehydrogenase: Strop_3757.
- Demethylphosphinothricin <=> N-Acetyldemethylphosphinothricin. Demethylphosphinothricin + Acetyl-CoA <=> N-Acetyldemethylphosphinothricin + CoA (R08871, EC 2.3.1.183). Catalysed by phosphinothricin acetyltransferase: Strop_0082.
- N-Acetylphosphinothricin <=> L-Phosphinothricin. Acetyl-CoA + L-Phosphinothricin <=> CoA + N-Acetylphosphinothricin (R08938, EC 2.3.1.183). Catalysed by phosphinothricin acetyltransferase: Strop_0082.
- Isocitrate <=> Oxalosuccinate. Isocitrate + NADP+ <=> Oxalosuccinate + NADPH + H+ (R01899, EC 1.1.1.42). Catalysed by isocitrate dehydrogenase: Strop_3793.
- Oxalosuccinate <=> 2-Oxoglutarate. Oxalosuccinate <=> 2-Oxoglutarate + CO2 (R00268, EC 1.1.1.42). Catalysed by isocitrate dehydrogenase: Strop_3793.
- (S)-Malate <=> Fumarate. (S)-Malate <=> Fumarate + H2O (R01082, EC 4.2.1.2). Catalysed by fumarate hydratase, class I: Strop_4245; fumarate hydratase, class II: Strop_4243.
- D-Glucose 1-phosphate <=> alpha-D-Glucose 6-phosphate (R00959, EC 5.4.2.2). Catalysed by phosphoglucomutase: Strop_1701.
- alpha-D-Glucose 6-phosphate <=> beta-D-Glucose 6-phosphate (R02739, EC 5.3.1.9). Catalysed by glucose-6-phosphate isomerase: Strop_3091.
- beta-D-Glucose 6-phosphate <=> D-Glucono-1,5-lactone 6-phosphate. beta-D-Glucose 6-phosphate + NADP+ <=> D-Glucono-1,5-lactone 6-phosphate + NADPH + H+ (R02736, EC 1.1.1.363, 1.1.1.49). Catalysed by glucose-6-phosphate 1-dehydrogenase: Strop_1668, Strop_3092.
- D-Glucono-1,5-lactone 6-phosphate <=> 6-Phospho-D-gluconate. D-Glucono-1,5-lactone 6-phosphate + H2O <=> 6-Phospho-D-gluconate (R02035, EC 3.1.1.31). Catalysed by 6-phosphogluconolactonase: Strop_3094; 6-phosphogluconolactonase: Strop_3595.
- 6-Phospho-D-gluconate <=> D-Ribulose 5-phosphate. 6-Phospho-D-gluconate + NADP+ <=> D-Ribulose 5-phosphate + CO2 + NADPH + H+ (R01528, EC 1.1.1.44). Catalysed by 6-phosphogluconate dehydrogenase: Strop_0004, Strop_3445.
- 6-Phospho-D-gluconate <=> D-Ribulose 5-phosphate. 6-Phospho-D-gluconate + NAD+ <=> D-Ribulose 5-phosphate + CO2 + NADH + H+ (R10221, EC 1.1.1.343). Catalysed by 6-phosphogluconate dehydrogenase: Strop_0004, Strop_3445.
- beta-D-Glucose 6-phosphate <=> D-Glucono-1,5-lactone 6-phosphate. beta-D-Glucose 6-phosphate + NAD+ <=> D-Glucono-1,5-lactone 6-phosphate + NADH + H+ (R10907, EC 1.1.1.363). Catalysed by glucose-6-phosphate 1-dehydrogenase: Strop_1668, Strop_3092.
- alpha-D-Glucose 6-phosphate <=> beta-D-Fructose 6-phosphate (R02740, EC 5.3.1.9). Catalysed by glucose-6-phosphate isomerase: Strop_3091.
- alpha-D-Glucose 6-phosphate <=> D-Fructose 6-phosphate (R13199, EC 5.3.1.9). Catalysed by glucose-6-phosphate isomerase: Strop_3091.
- D-Glucose 1-phosphate <=> D-Glucose 6-phosphate (R08639, EC 5.4.2.2). Catalysed by phosphoglucomutase: Strop_1701.
- D-Glucose 6-phosphate <=> D-Glucose. ATP + D-Glucose <=> ADP + D-Glucose 6-phosphate (R00299, EC 2.7.1.2). Catalysed by glucokinase: Strop_0246, Strop_1268, Strop_3274, Strop_4333.
- D-Glucono-1,5-lactone <=> D-Gluconic acid. D-Glucono-1,5-lactone + H2O <=> D-Gluconic acid (R01519, EC 3.1.1.17). Catalysed by gluconolactonase: Strop_0658.
- D-Gluconic acid <=> 6-Phospho-D-gluconate. ATP + D-Gluconic acid <=> ADP + 6-Phospho-D-gluconate (R01737, EC 2.7.1.12). Catalysed by gluconokinase: Strop_2959.
- D-Glucose 6-phosphate <=> D-Fructose 6-phosphate (R00771, EC 5.3.1.9). Catalysed by glucose-6-phosphate isomerase: Strop_3091.
- D-Glucose 6-phosphate <=> 1D-myo-Inositol 3-phosphate (R07324, EC 5.5.1.4). Catalysed by myo-inositol-1-phosphate synthase: Strop_4563.
- 1D-myo-Inositol 3-phosphate <=> myo-Inositol. 1D-myo-Inositol 3-phosphate + H2O <=> myo-Inositol + Orthophosphate (R01187, EC 3.1.3.25). Catalysed by myo-inositol-1(or 4)-monophosphatase: Strop_1476, Strop_4390.
- myo-Inositol <=> 2,4,6/3,5-Pentahydroxycyclohexanone. myo-Inositol + NAD+ <=> 2,4,6/3,5-Pentahydroxycyclohexanone + NADH + H+ (R01183, EC 1.1.1.18). Catalysed by myo-inositol 2-dehydrogenase / D-chiro-inositol 1-dehydrogenase: Strop_2344.
- Starch <=> Maltose + Dextrin. Starch <=> Dextrin + Maltose (R02112, EC 3.2.1.1). Catalysed by alpha-amylase: Strop_2001, Strop_2686.
- Maltodextrin <=> Maltose. Maltodextrin + H2O <=> Maltose (R11262, EC 3.2.1.1). Catalysed by alpha-amylase: Strop_2001, Strop_2686.
- alpha,alpha-Trehalose <=> D-Glucose. alpha,alpha-Trehalose + Orthophosphate <=> D-Glucose + beta-D-Glucose 1-phosphate (R02727, EC 2.4.1.64). Catalysed by alpha,alpha-trehalose phosphorylase: Strop_0438.
- O-Succinyl-L-homoserine <=> Succinate + L-Cystathionine. O-Succinyl-L-homoserine + L-Cysteine <=> L-Cystathionine + Succinate (R03260, EC 2.5.1.48). Catalysed by cystathionine gamma-synthase: Strop_0920.
- Succinate <=> Succinyl-CoA. ATP + Succinate + CoA <=> ADP + Orthophosphate + Succinyl-CoA (R00405, EC 6.2.1.5). Catalysed by succinyl-CoA synthetase alpha subunit: Strop_3812; succinyl-CoA synthetase beta subunit: Strop_3813.
- Succinate <=> Fumarate. Quinone + Succinate <=> Hydroquinone + Fumarate (R02164, EC 1.3.5.1). Catalysed by succinate dehydrogenase flavoprotein subunit: Strop_1709, Strop_3768; succinate dehydrogenase iron-sulfur subunit: Strop_1708, Strop_3769; succinate dehydrogenase cytochrome b subunit: Strop_1710.
- L-Threonine <=> Glycine. L-Threonine <=> Glycine + Acetaldehyde (R00751, EC 4.1.2.48). Catalysed by threonine aldolase: Strop_3255.
- L-Threonine <=> 2-Oxobutanoate. L-Threonine <=> 2-Oxobutanoate + Ammonia (R00996, EC 4.3.1.19). Catalysed by threonine dehydratase: Strop_0922, Strop_4106.
- dTDP-3-amino-2,3,6-trideoxy-C-methyl-D-erythro-hexopyranos-4-ulose <=> dTDP-L-4-oxovancosamine (R06628, EC 5.1.3.-). Catalysed by 5-epimerase: Strop_2217.
- dTDP-3-amino-2,3,6-trideoxy-4-keto-D-glucose <=> dTDP-3-amino-4-oxo-2,3,6-trideoxy-L-allose (R11138). Catalysed by 5-epimerase: Strop_2217.
- gamma-Carotene <=> Chlorobactene. gamma-Carotene + 2 Acceptor <=> Chlorobactene + 2 Reduced acceptor (R07541, EC 1.3.99.39). Catalysed by carotenoid phi-ring synthase / carotenoid chi-ring synthase: Strop_0241.
- dTDP-L-rhamnose <=> dTDP-3-O-methyl-beta-L-rhamnose. S-Adenosyl-L-methionine + dTDP-L-rhamnose <=> S-Adenosyl-L-homocysteine + dTDP-3-O-methyl-beta-L-rhamnose (R11469, EC 2.1.1.-). Catalysed by dTDP-rhamnose C3-O-methyltransferase: Strop_2056.
- Penicillin <=> 6-Aminopenicillanate. Penicillin + H2O <=> Carboxylate + 6-Aminopenicillanate (R02170, EC 3.5.1.11). Catalysed by penicillin G amidase: Strop_2556, Strop_4404.
- Penicillin <=> Penicilloic acid. Penicillin + H2O <=> Penicilloic acid (R06363, EC 3.5.2.6). Catalysed by beta-lactamase class A: Strop_1457, Strop_1458.
- Fe-coproporphyrin III <=> Coproporphyrin III. Fe-coproporphyrin III + 2 H+ <=> Coproporphyrin III + Fe2+ (R11329, EC 4.99.1.9). Catalysed by protoporphyrin/coproporphyrin ferrochelatase: Strop_3023.
- Aminofructose 6-phosphate <=> Iminoerythrose 4-phosphate. Aminofructose 6-phosphate + D-Ribose 5-phosphate <=> Iminoerythrose 4-phosphate + Sedoheptulose 7-phosphate (R06590, EC 2.2.1.1). Catalysed by transketolase: Strop_3089, Strop_4472.
- AMP <=> ADP. ATP + AMP <=> 2 ADP (R00127, EC 2.7.4.3). Catalysed by adenylate kinase: Strop_3902.
- IMP <=> 1-(5'-Phosphoribosyl)-5-formamido-4-imidazolecarboxamide. IMP + H2O <=> 1-(5'-Phosphoribosyl)-5-formamido-4-imidazolecarboxamide (R01127, EC 3.5.4.10). Catalysed by phosphoribosylaminoimidazolecarboxamide formyltransferase / IMP cyclohydrolase: Strop_3806.
- IMP <=> Xanthosine 5'-phosphate. IMP + NAD+ + H2O <=> Xanthosine 5'-phosphate + NADH + H+ (R01130, EC 1.1.1.205). Catalysed by IMP dehydrogenase: Strop_3836, Strop_3837.
- Xanthosine 5'-phosphate <=> Xanthine. Xanthosine 5'-phosphate + Diphosphate <=> Xanthine + 5-Phospho-alpha-D-ribose 1-diphosphate (R02142, EC 2.4.2.8). Catalysed by hypoxanthine phosphoribosyltransferase: Strop_4309.
- Xanthosine 5'-phosphate <=> Xanthosine. Xanthosine 5'-phosphate + H2O <=> Xanthosine + Orthophosphate (R02719, EC 3.1.3.5). Catalysed by 5'-nucleotidase: Strop_0229; 5'-nucleotidase: Strop_3022.
- Xanthosine <=> Xanthine. Xanthosine + Orthophosphate <=> Xanthine + alpha-D-Ribose 1-phosphate (R02297, EC 2.4.2.1). Catalysed by purine-nucleoside phosphorylase: Strop_0203.
- L-Asparagine <=> L-Aspartate. L-Asparagine + H2O <=> L-Aspartate + Ammonia (R00485, EC 3.5.1.1). Catalysed by L-asparaginase: Strop_3001.
- Sulfate <=> Adenylyl sulfate. ATP + Sulfate <=> Diphosphate + Adenylyl sulfate (R00529, EC 2.7.7.4). Catalysed by sulfate adenylyltransferase subunit 1: Strop_0794; sulfate adenylyltransferase subunit 2: Strop_0793; sulfate adenylyltransferase: Strop_3792.
- L-Asparagine <=> L-Aspartate. ATP + L-Aspartate + L-Glutamine + H2O <=> AMP + Diphosphate + L-Asparagine + L-Glutamate (R00578, EC 6.3.5.4). Catalysed by asparagine synthase (glutamine-hydrolysing): Strop_0917, Strop_1632, Strop_2108, Strop_2541, Strop_3057.
- Ethanol <=> Acetaldehyde. Ethanol + NAD+ <=> Acetaldehyde + NADH + H+ (R00754, EC 1.1.1.1). Catalysed by S-(hydroxymethyl)glutathione dehydrogenase / alcohol dehydrogenase: Strop_2600.
- 5-Phosphoribosylamine <=> 5-Phospho-alpha-D-ribose 1-diphosphate. 5-Phosphoribosylamine + Diphosphate + L-Glutamate <=> L-Glutamine + 5-Phospho-alpha-D-ribose 1-diphosphate + H2O (R01072, EC 2.4.2.14). Catalysed by amidophosphoribosyltransferase: Strop_0154.
- L-Leucine <=> 4-Methyl-2-oxopentanoate. L-Leucine + 2-Oxoglutarate <=> 4-Methyl-2-oxopentanoate + L-Glutamate (R01090, EC 2.6.1.42). Catalysed by branched-chain amino acid aminotransferase: Strop_1039, Strop_1240.
- Butanoyl-CoA <=> Crotonoyl-CoA. Butanoyl-CoA + FAD <=> FADH2 + Crotonoyl-CoA (R01175, EC 1.3.8.7). Catalysed by acyl-CoA dehydrogenase: Strop_0683, Strop_1562, Strop_4326.
- alpha-D-Glucose <=> beta-D-Glucose (R01602, EC 5.1.3.3). Catalysed by aldose 1-epimerase: Strop_0426.
- beta-D-Glucose <=> beta-D-Glucose 6-phosphate. ATP + beta-D-Glucose <=> ADP + beta-D-Glucose 6-phosphate (R01600, EC 2.7.1.2). Catalysed by glucokinase: Strop_0246, Strop_1268, Strop_3274, Strop_4333.
- Apo-[acyl-carrier protein] <=> Acyl-carrier protein. CoA + Apo-[acyl-carrier protein] <=> Adenosine 3',5'-bisphosphate + Acyl-carrier protein (R01625, EC 2.7.8.7). Catalysed by holo-[acyl-carrier protein] synthase: Strop_3859.
- alpha-D-Glucose <=> alpha-D-Glucose 6-phosphate. ATP + alpha-D-Glucose <=> ADP + alpha-D-Glucose 6-phosphate (R01786, EC 2.7.1.2). Catalysed by glucokinase: Strop_0246, Strop_1268, Strop_3274, Strop_4333.
- N-Acetylornithine <=> N-Acetyl-L-glutamate 5-semialdehyde. N-Acetylornithine + 2-Oxoglutarate <=> N-Acetyl-L-glutamate 5-semialdehyde + L-Glutamate (R02283, EC 2.6.1.11). Catalysed by acetylornithine/N-succinyldiaminopimelate aminotransferase: Strop_1891.
- Prunasin <=> Mandelonitrile. Prunasin + H2O <=> Mandelonitrile + D-Glucose (R02558, EC 3.2.1.21). Catalysed by beta-glucosidase: Strop_2444; beta-glucosidase: Strop_0326, Strop_1560, Strop_2958.
- Prunasin <=> Amygdalin. Prunasin + D-Glucose <=> Amygdalin + H2O (R02985, EC 3.2.1.21). Catalysed by beta-glucosidase: Strop_2444; beta-glucosidase: Strop_0326, Strop_1560, Strop_2958.
- (S)-3-Hydroxybutanoyl-CoA <=> Crotonoyl-CoA. (S)-3-Hydroxybutanoyl-CoA <=> Crotonoyl-CoA + H2O (R03026, EC 4.2.1.17). Catalysed by enoyl-CoA hydratase: Strop_1206.
- (S)-2-Methylbutanoyl-CoA <=> 2-Methylbut-2-enoyl-CoA. (S)-2-Methylbutanoyl-CoA + Acceptor <=> 2-Methylbut-2-enoyl-CoA + Reduced acceptor (R03172, EC 1.3.8.5, 1.3.8.7). Catalysed by acyl-CoA dehydrogenase: Strop_0683, Strop_1562, Strop_4326; short-chain 2-methylacyl-CoA dehydrogenase: Strop_0028.
- Links (S)-2-Methylbutanoyl-CoA and CoA. (S)-2-Methylbutanoyl-CoA + Enzyme N6-(dihydrolipoyl)lysine <=> CoA + [Dihydrolipoyllysine-residue (2-methylpropanoyl)transferase] S-(2-methylbutanoyl)dihydrolipoyllysine (R03174, EC 2.3.1.168). Catalysed by 2-oxoisovalerate dehydrogenase E2 component (dihydrolipoyl transacylase): Strop_0107, Strop_2099.
- 5-Phosphoribosylamine <=> 5'-Phosphoribosylglycinamide. ATP + 5-Phosphoribosylamine + Glycine <=> ADP + Orthophosphate + 5'-Phosphoribosylglycinamide (R04144, EC 6.3.4.13). Catalysed by phosphoribosylamine---glycine ligase: Strop_0134.
- 5'-Phosphoribosylglycinamide <=> 5'-Phosphoribosyl-N-formylglycinamide. 10-Formyltetrahydrofolate + 5'-Phosphoribosylglycinamide <=> Tetrahydrofolate + 5'-Phosphoribosyl-N-formylglycinamide (R04325, EC 2.1.2.2). Catalysed by phosphoribosylglycinamide formyltransferase 1: Strop_3807.
- 5'-Phosphoribosyl-N-formylglycinamide <=> 2-(Formamido)-N1-(5'-phosphoribosyl)acetamidine. ATP + 5'-Phosphoribosyl-N-formylglycinamide + L-Glutamine + H2O <=> ADP + Orthophosphate + 2-(Formamido)-N1-(5'-phosphoribosyl)acetamidine + L-Glutamate (R04463, EC 6.3.5.3). Catalysed by phosphoribosylformylglycinamidine synthase subunit PurS: Strop_0150; phosphoribosylformylglycinamidine synthase subunit PurQ / glutaminase: Strop_0151; phosphoribosylformylglycinamidine synthase subunit PurL: Strop_0152.
- 2-(Formamido)-N1-(5'-phosphoribosyl)acetamidine <=> Aminoimidazole ribotide. ATP + 2-(Formamido)-N1-(5'-phosphoribosyl)acetamidine <=> ADP + Orthophosphate + Aminoimidazole ribotide (R04208, EC 6.3.3.1). Catalysed by phosphoribosylformylglycinamidine cyclo-ligase: Strop_0155.
- Aminoimidazole ribotide <=> 5-Carboxyamino-1-(5-phospho-D-ribosyl)imidazole. ATP + Aminoimidazole ribotide + HCO3- <=> ADP + Orthophosphate + 5-Carboxyamino-1-(5-phospho-D-ribosyl)imidazole (R07404, EC 6.3.4.18). Catalysed by 5-(carboxyamino)imidazole ribonucleotide synthase: Strop_0930.
- 5-Carboxyamino-1-(5-phospho-D-ribosyl)imidazole <=> 1-(5-Phospho-D-ribosyl)-5-amino-4-imidazolecarboxylate (R07405, EC 5.4.99.18). Catalysed by 5-(carboxyamino)imidazole ribonucleotide mutase: Strop_0931.
- 1-(5-Phospho-D-ribosyl)-5-amino-4-imidazolecarboxylate <=> 1-(5'-Phosphoribosyl)-5-amino-4-(N-succinocarboxamide)-imidazole. ATP + 1-(5-Phospho-D-ribosyl)-5-amino-4-imidazolecarboxylate + L-Aspartate <=> ADP + Orthophosphate + 1-(5'-Phosphoribosyl)-5-amino-4-(N-succinocarboxamide)-imidazole (R04591, EC 6.3.2.6). Catalysed by phosphoribosylaminoimidazole-succinocarboxamide synthase: Strop_3726.
- 1-(5'-Phosphoribosyl)-5-amino-4-(N-succinocarboxamide)-imidazole <=> 1-(5'-Phosphoribosyl)-5-amino-4-imidazolecarboxamide. 1-(5'-Phosphoribosyl)-5-amino-4-(N-succinocarboxamide)-imidazole <=> Fumarate + 1-(5'-Phosphoribosyl)-5-amino-4-imidazolecarboxamide (R04559, EC 4.3.2.2). Catalysed by adenylosuccinate lyase: Strop_0147, Strop_2206.
- 1-(5'-Phosphoribosyl)-5-amino-4-imidazolecarboxamide <=> 1-(5'-Phosphoribosyl)-5-formamido-4-imidazolecarboxamide. 10-Formyltetrahydrofolate + 1-(5'-Phosphoribosyl)-5-amino-4-imidazolecarboxamide <=> Tetrahydrofolate + 1-(5'-Phosphoribosyl)-5-formamido-4-imidazolecarboxamide (R04560, EC 2.1.2.3). Catalysed by phosphoribosylaminoimidazolecarboxamide formyltransferase / IMP cyclohydrolase: Strop_3806.
- (2S,3S)-3-Hydroxy-2-methylbutanoyl-CoA <=> 2-Methylbut-2-enoyl-CoA. (2S,3S)-3-Hydroxy-2-methylbutanoyl-CoA <=> 2-Methylbut-2-enoyl-CoA + H2O (R04204, EC 4.2.1.17). Catalysed by enoyl-CoA hydratase: Strop_1206.
- 2-Octaprenyl-6-methoxy-1,4-benzoquinone <=> 2-Octaprenyl-3-methyl-6-methoxy-1,4-benzoquinone. 2-Octaprenyl-6-methoxy-1,4-benzoquinone + S-Adenosyl-L-methionine <=> 2-Octaprenyl-3-methyl-6-methoxy-1,4-benzoquinone + S-Adenosyl-L-homocysteine (R04990). Catalysed by demethylmenaquinone methyltransferase / 2-methoxy-6-polyprenyl-1,4-benzoquinol methylase: Strop_4067.
- 2-Octaprenyl-3-methyl-5-hydroxy-6-methoxy-1,4-benzoquinone <=> Ubiquinone-8. 2-Octaprenyl-3-methyl-5-hydroxy-6-methoxy-1,4-benzoquinone + S-Adenosyl-L-methionine <=> Ubiquinone-8 + S-Adenosyl-L-homocysteine (R05614, EC 2.1.1.64). Catalysed by 2-polyprenyl-6-hydroxyphenyl methylase / 3-demethylubiquinone-9 3-methyltransferase: Strop_4266.
- 3,5-Dihydroxy-phenylglycine <=> 3,5-Dihydroxyphenylglyoxylate. 3,5-Dihydroxy-phenylglycine + 2-Oxoglutarate <=> 3,5-Dihydroxyphenylglyoxylate + L-Glutamate (R06634, EC 2.6.1.103). Catalysed by (S)-3,5-dihydroxyphenylglycine transaminase: Strop_2477.
- Butanoyl-CoA <=> Crotonoyl-CoA. Butanoyl-CoA + NADP+ <=> Crotonoyl-CoA + NADPH + H+ (R09738, EC 1.3.1.86). Catalysed by crotonyl-CoA reductase: Strop_3612.
- Very-long-chain acyl-CoA <=> Very-long-chain alpha-carboxyacyl-CoA. ATP + Very-long-chain acyl-CoA + HCO3- <=> ADP + Orthophosphate + Very-long-chain alpha-carboxyacyl-CoA (R13256, EC 6.4.1.-). Catalysed by acetyl-CoA/propionyl-CoA/long-chain acyl-CoA carboxylase, biotin carboxylase, biotin carboxyl carrier protein: Strop_0849; propionyl-CoA/long-chain acyl-CoA carboxylase carboxyl transferase subunit: Strop_0856.
- Links Very-long-chain acyl-[acyl-carrier protein] and Very-long-chain trans-2-enoyl-[acyl-carrier protein]. Very-long-chain acyl-[acyl-carrier protein] + NAD+ <=> Very-long-chain trans-2-enoyl-[acyl-carrier protein] + NADH + H+ (R13265, EC 1.3.1.118). Catalysed by meromycolic acid enoyl-[acyl-carrier protein] reductase: Strop_3024.
- UDP-glucose <=> D-Glucose 1-phosphate. UTP + D-Glucose 1-phosphate <=> Diphosphate + UDP-glucose (R00289, EC 2.7.7.9). Catalysed by UTP--glucose-1-phosphate uridylyltransferase: Strop_0745.
- D-Fructose <=> D-Fructose 6-phosphate. ATP + D-Fructose <=> ADP + D-Fructose 6-phosphate (R00760, EC 2.7.1.4). Catalysed by fructokinase: Strop_3260.
- Sucrose <=> D-Fructose. Sucrose + H2O <=> D-Fructose + D-Glucose (R00801, EC 3.2.1.20). Catalysed by alpha-glucosidase: Strop_0801.
- UDP-glucose <=> alpha,alpha'-Trehalose 6-phosphate. UDP-glucose + alpha-D-Glucose 6-phosphate <=> UDP + alpha,alpha'-Trehalose 6-phosphate (R02737, EC 2.4.1.15). Catalysed by trehalose 6-phosphate synthase: Strop_3271, Strop_3543.
- alpha,alpha'-Trehalose 6-phosphate <=> alpha,alpha-Trehalose. alpha,alpha'-Trehalose 6-phosphate + H2O <=> alpha,alpha-Trehalose + Orthophosphate (R02778, EC 3.1.3.12). Catalysed by trehalose 6-phosphate phosphatase: Strop_0864.
- (S)-3-Methyl-2-oxopentanoic acid + Enzyme N6-(lipoyl)lysine <=> [Dihydrolipoyllysine-residue (2-methylpropanoyl)transferase] S-(2-methylbutanoyl)dihydrolipoyllysine + CO2 (R04225, EC 1.2.4.4). Catalysed by 2-oxoisovalerate dehydrogenase E1 component subunit alpha: Strop_0109, Strop_2097; 2-oxoisovalerate dehydrogenase E1 component subunit beta: Strop_0108, Strop_2098; 2-oxoisovalerate dehydrogenase E1 component: Strop_3370.
- Prephytoene diphosphate <=> all-trans-Phytoene + Diphosphate (R07270, EC 2.5.1.32). Catalysed by 15-cis-phytoene synthase: Strop_4441.
- Enzyme N6-(dihydrolipoyl)lysine + NAD+ <=> Enzyme N6-(lipoyl)lysine + NADH + H+ (R07618, EC 1.8.1.4). Catalysed by dihydrolipoyl dehydrogenase: Strop_3319.
- Long-chain acyl-[acyl-carrier protein] + NAD+ <=> Long-chain trans-2-enoyl-[acyl-carrier protein] + NADH + H+ (R13261, EC 1.3.1.118). Catalysed by meromycolic acid enoyl-[acyl-carrier protein] reductase: Strop_3024.

Other genes on the map
- Strop_3429: pyruvate phosphate dikinase [K01006; EC 2.7.9.1]
- Strop_1286: phosphate:acyl-[acyl carrier protein] acyltransferase [K03621; EC 2.3.1.274]
- Strop_2701: protein of unknown function DUF1702 [K21160]
- Strop_0597: hypothetical protein [K21163]
- Strop_2694: cytochrome P450 [K21164]

Modules complete in this genome
- Valine/isoleucine biosynthesis, pyruvate => valine / 2-oxobutanoate => isoleucine (M00019)
- Riboflavin biosynthesis, plants and bacteria, GTP => riboflavin/FMN/FAD (M00125)
- C10-C20 isoprenoid biosynthesis, bacteria (M00364)
- C10-C20 isoprenoid biosynthesis, archaea (M00365)
- Histidine biosynthesis, PRPP => histidine (M00026)
- Threonine biosynthesis, aspartate => homoserine => threonine (M00018)
- C5 isoprenoid biosynthesis, non-mevalonate pathway (M00096)
- Lycopene biosynthesis, geranylgeranyl-PP => lycopene (M00097)
- Leucine biosynthesis, 2-oxoisovalerate => 2-oxoisocaproate (M00432)
- 9-membered enediyne core biosynthesis, malonyl-CoA => 3-hydroxyhexadeca-4,6,8,10,12,14-hexaenoyl-ACP => 9-membered enediyne core (M00824)
- Siroheme biosynthesis, glutamyl-tRNA => siroheme (M00846)
- dTDP-L-Rha biosynthesis, Glc-1P => dTDP-L-Rha (M00793)
- Ornithine-ammonia cycle (M00978)

Related pathways
- Glycolysis / Gluconeogenesis; Citrate cycle (TCA cycle); Pentose phosphate pathway; Ascorbate and aldarate metabolism; Ubiquinone and other terpenoid-quinone biosynthesis; Arginine biosynthesis; Purine metabolism; Alanine, aspartate and glutamate metabolism; Tetracycline biosynthesis; Glycine, serine and threonine metabolism; Monobactam biosynthesis; Cysteine and methionine metabolism; Valine, leucine and isoleucine degradation; Valine, leucine and isoleucine biosynthesis; Lysine biosynthesis; Penicillin and cephalosporin biosynthesis; Carbapenem biosynthesis; Histidine metabolism; Tryptophan metabolism; Phenylalanine, tyrosine and tryptophan biosynthesis; Novobiocin biosynthesis; Phenazine biosynthesis; Phosphonate and phosphinate metabolism; Cyanoamino acid metabolism; Starch and sucrose metabolism; Streptomycin biosynthesis; Polyketide sugar unit biosynthesis; Acarbose and validamycin biosynthesis; Glycerophospholipid metabolism; alpha-Linolenic acid metabolism; Glyoxylate and dicarboxylate metabolism; Butanoate metabolism; Riboflavin metabolism; Pantothenate and CoA biosynthesis; Porphyrin metabolism; Terpenoid backbone biosynthesis; Carotenoid biosynthesis; Biosynthesis of various plant secondary metabolites; Biosynthesis of siderophore group nonribosomal peptides; Biosynthesis of vancomycin group antibiotics; Biosynthesis of type II polyketide backbone; Biosynthesis of type II polyketide products; Biosynthesis of enediyne antibiotics
